Cardiolipin Biosynthesis CL(18:2(9Z,12Z)/18:0/18:4(6Z,9Z,12Z,15Z)/22:5(7Z,10Z,13Z,16Z,19Z)) (SMP0657190)

Organism: Rattus norvegicus
Category: Metabolite Pathway / Metabolic

Description
Cardiolipin (CL) is an important component of the inner mitochondrial membrane where it constitutes about 20% of the total lipid composition. It is essential for the optimal function of numerous enzymes that are involved in mitochondrial energy metabolism (Wikipedia). Cardiolipin biosynthesis occurs mainly in the mitochondria, but there also exists an alternative synthesis route for CDP-diacylglycerol that takes place in the endoplasmic reticulum. This second route may supplement this pathway. All membrane-localized enzymes are coloured dark green in the image. First, dihydroxyacetone phosphate (or glycerone phosphate) from glycolysis is used by the cytosolic enzyme glycerol-3-phosphate dehydrogenase [NAD(+)] to synthesize sn-glycerol 3-phosphate. Second, the mitochondrial outer membrane enzyme glycerol-3-phosphate acyltransferase esterifies an acyl-group to the sn-1 position of sn-glycerol 3-phosphate to form 1-acyl-sn-glycerol 3-phosphate (lysophosphatidic acid or LPA). Third, the enzyme 1-acyl-sn-glycerol-3-phosphate acyltransferase converts LPA into phosphatidic acid (PA or 1,2-diacyl-sn-glycerol 3-phosphate) by esterifying an acyl-group to the sn-2 position of the glycerol backbone. PA is then transferred to the inner mitochondrial membrane to continue cardiolipin synthesis. Fourth, magnesium-dependent phosphatidate cytidylyltransferase catalyzes the conversion of PA into CDP-diacylglycerol. Fifth, CDP-diacylglycerol--glycerol-3-phosphate 3-phosphatidyltransferase synthesizes phosphatidylglycerophosphate (PGP). Sixth, phosphatidylglycerophosphatase and protein-tyrosine phosphatase dephosphorylates PGP to form phosphatidylglycerol (PG). Last, cardiolipin synthase catalyzes the synthesis of cardiolipin by transferring a phosphatidyl group from a second CDP-diacylglycerol to PG. It requires a divalent metal cation cofactor.

References
PMID 15057822, PMID 22673903, PMID 15489334, PMID 15632090